Fatty Acid Degradation in Desulfococcus multivorans
Subsystem of KBase model GCF_001854245.1, a genome-scale metabolic model of Desulfococcus multivorans. It holds 5 reactions and 20 genes.
The model file names no subsystems; reactions are grouped by the subsystem or pathway that their identifiers have in BiGG, VMH, KEGG or MetaCyc, so a group may be only a fragment of its pathway.

- NAD + (S)-3-Hydroxybutyryl-CoA <=> NADH + H+ + Acetoacetyl-CoA in the cytosol. (S)-3-Hydroxybutanoyl-CoA:NAD+ oxidoreductase (EC 1.1.1.211, 1.1.1.35), encoded by dmul_RS11945 and dmul_RS04360 and dmul_RS12120 and dmul_RS12145 and dmul_RS12140. KEGG R01975.
- 2 Acetyl-CoA <=> CoA + Acetoacetyl-CoA in the cytosol. Acetyl-CoA:acetyl-CoA C-acetyltransferase (EC 2.3.1.9), encoded by (dmul_RS12150 and dmul_RS05525 and dmul_RS12255 and dmul_RS15015 and dmul_RS01740 and dmul_RS00425 and dmul_RS04355 and dmul_RS12105) or (dmul_RS12150 and dmul_RS05525 and dmul_RS12255 and dmul_RS15015 and dmul_RS01740 and dmul_RS00425 and dmul_RS04355 and dmul_RS12105). KEGG R00238.
- (S)-3-Hydroxybutyryl-CoA <=> H2O + Crotonyl-CoA in the cytosol. (S)-3-Hydroxybutanoyl-CoA hydro-lyase (EC 4.2.1.-, 4.2.1.17, 4.2.1.55), encoded by dmul_RS10205 and dmul_RS02265 and dmul_RS12240 and dmul_RS04465 and dmul_RS09235 and dmul_RS12245. KEGG R03026.
- Crotonyl-CoA + FADH2 => FAD + H+ + Butyryl-CoA in the cytosol. Butanoyl-CoA:oxygen 2-oxidoreductase (EC 1.3.3.6, 1.3.8.1, 1.3.99.-), encoded by dmul_RS14000. KEGG R01175.
- 8 NADH + 9 Acetyl-CoA + 7 H2O2 + 9 H+ => 8 H2O + 8 NAD + 7 O2 + 8 CoA + Octadecenoyl-CoA in the cytosol. Fatty acid oxidation (double bond on odd num. carbon), peroxisomal, no gene assigned.